# De Novo Triacylglycerol Biosynthesis TG(22:0/22:5(7Z,10Z,13Z,16Z,19Z)/22:5(7Z,10Z,13Z,16Z,19Z)) (SMP0077021, PW078037)

Organism: Bos taurus
Category: Metabolite Pathway / Metabolic
Propagated by homology from SMP0020048

## Description
A triglyceride (TG, triacylglycerol, TAG, or triacylglyceride) is an ester derived from glycerol and three fatty acids. Triglycerides are the main constituents of body fat in humans and other animals, as well as vegetable fat. They are also present in the blood to enable the bidirectional transference of adipose fat and blood glucose from the liver, and are a major component of human skin oils (Wikipedia). De novo biosynthesis of triglycerides is also known as the phosphatidic acid pathway, and it is mainly associated with the liver and adipose tissue. All membrane-localized enzymes are coloured dark green in the image. First, dihydroxyacetone phosphate (or glycerone phosphate) from glycolysis is used by the cytosolic enzyme glycerol-3-phosphate dehydrogenase [NAD(+)] to synthesize sn-glycerol 3-phosphate. Second, the mitochondrial outer membrane enzyme glycerol-3-phosphate acyltransferase esterifies an acyl-group to the sn-1 position of sn-glycerol 3-phosphate to form 1-acyl-sn-glycerol 3-phosphate (lysophosphatidic acid or LPA). The next three steps are localized to the endoplasmic reticulum membrane. The enzyme 1-acyl-sn-glycerol-3-phosphate acyltransferase converts LPA into phosphatidic acid (1,2-diacyl-sn-glycerol 3-phosphate) by esterifying an acyl-group to the sn-2 position of the glycerol backbone. Next, magnesium-dependent phosphatidate phosphatase catalyzes the conversion of phosphatidic acid into diacylglycerol. Last, the enzyme diacylglycerol O-acyltransferase synthesizes triacylglycerol from diacylglycerol and a fatty acyl-CoA.

## Proteins
Glycerol-3-phosphate dehydrogenase [NAD(+)], cytoplasmic (GPD1, Q5EA88); Dihydroxyacetone phosphate acyltransferase (GNPAT, A4IF87); Lipin 1 (LPIN1, E1BPE8); Diacylglycerol O-acyltransferase 1 (DGAT1, Q8MK44); 1-acyl-sn-glycerol-3-phosphate acyltransferase alpha (AGPAT1, Q95JH2)

## Metabolites
Clupanodonoyl-CoA; Coenzyme A; DG(22:0/22:5(7Z,10Z,13Z,16Z,19Z)/0:0); Dihydroxyacetone phosphate; Docosanoyl-CoA; Glycerol 3-phosphate; Hydrogen Ion; LPA(22:0/0:0); NAD; NADH; PA(22:0/22:5(7Z,10Z,13Z,16Z,19Z)); Phosphate; TG(22:0/22:5(7Z,10Z,13Z,16Z,19Z)/22:5(7Z,10Z,13Z,16Z,19Z)); Water

## Reactions and transport
1. NADH + Dihydroxyacetone phosphate + Hydrogen Ion => NAD + Glycerol 3-phosphate; catalysed by Glycerol-3-phosphate dehydrogenase [NAD(+)], cytoplasmic (GPD1)
2. Docosanoyl-CoA + Glycerol 3-phosphate => Coenzyme A + LPA(22:0/0:0); catalysed by Dihydroxyacetone phosphate acyltransferase (GNPAT)
3. Transport: LPA(22:0/0:0) [Mitochondrial Outer Membrane] => LPA(22:0/0:0) [Endoplasmic Reticulum Membrane]
4. Clupanodonoyl-CoA + LPA(22:0/0:0) => Coenzyme A + PA(22:0/22:5(7Z,10Z,13Z,16Z,19Z)); catalysed by 1-acyl-sn-glycerol-3-phosphate acyltransferase alpha (AGPAT1)
5. Water + PA(22:0/22:5(7Z,10Z,13Z,16Z,19Z)) => DG(22:0/22:5(7Z,10Z,13Z,16Z,19Z)/0:0) + Phosphate; catalysed by Lipin 1 (LPIN1)
6. Clupanodonoyl-CoA + DG(22:0/22:5(7Z,10Z,13Z,16Z,19Z)/0:0) => Coenzyme A + TG(22:0/22:5(7Z,10Z,13Z,16Z,19Z)/22:5(7Z,10Z,13Z,16Z,19Z)); catalysed by Diacylglycerol O-acyltransferase 1 (DGAT1)

## Linked pathways
Glycolysis via Dihydroxyacetone phosphate

## References
PMID 8944226, PMID 16305752, PMID 11860120, PMID 19393038, PMID 11827942, PMID 12077321